Pathway: Biosynthesis of secondary metabolites - Azoarcus olearius DQS-4 (part 3 of 3)
KEGG pathway aoa01110
Organism: Azoarcus olearius DQS-4 (Prokaryotes > Bacteria > Betaproteobacteria > Azoarcus)
Genes are placed on KEGG's reference pathway by orthology. The organism may not use every step.

Further reactions
- L-Proline <=> (S)-1-Pyrroline-5-carboxylate. L-Proline + Quinone <=> (S)-1-Pyrroline-5-carboxylate + Hydroquinone (R01253, EC 1.5.5.2). Catalysed by RHH-type transcriptional regulator, proline utilization regulon repressor / proline dehydrogenase / delta 1-pyrroline-5-carboxylate dehydrogenase: dqs_3904.
- ATP + Glycerol <=> ADP + sn-Glycerol 3-phosphate (R00847, EC 2.7.1.30). Catalysed by glycerol kinase: dqs_2886.
- Links D-Glyceraldehyde and D-Glycerate. D-Glyceraldehyde + NAD+ + H2O <=> D-Glycerate + NADH + H+ (R01752, EC 1.2.1.3). Catalysed by aldehyde dehydrogenase (NAD+): dqs_0229, dqs_2991.
- Links Triacylglycerol and 1,2-Diacyl-sn-glycerol. Triacylglycerol + H2O <=> 1,2-Diacyl-sn-glycerol + Fatty acid (R02250, EC 3.1.1.3). Catalysed by triacylglycerol lipase: dqs_4049.
- CDP-diacylglycerol <=> Phosphatidylserine. CDP-diacylglycerol + L-Serine <=> CMP + Phosphatidylserine (R01800, EC 2.7.8.8). Catalysed by CDP-diacylglycerol---serine O-phosphatidyltransferase: dqs_3289.
- Phosphatidylserine <=> Phosphatidylethanolamine. Phosphatidylserine <=> Phosphatidylethanolamine + CO2 (R02055, EC 4.1.1.65). Catalysed by phosphatidylserine decarboxylase: dqs_3692.
- Phosphatidylethanolamine <=> Phosphatidate. Phosphatidylethanolamine + H2O <=> Ethanolamine + Phosphatidate (R02051, EC 3.1.4.4). Catalysed by phospholipase D1/2: dqs_1932.
- Phosphatidate <=> CDP-diacylglycerol. CTP + Phosphatidate <=> Diphosphate + CDP-diacylglycerol (R01799, EC 2.7.7.41). Catalysed by phosphatidate cytidylyltransferase: dqs_0737, dqs_2059.
- Phosphatidylcholine <=> Phosphatidate. Phosphatidylcholine + H2O <=> Phosphatidate + Choline (R01310, EC 3.1.4.4). Catalysed by phospholipase D1/2: dqs_1932.
- Phosphatidate <=> 1-Acyl-sn-glycerol 3-phosphate. Phosphatidate + CoA <=> 1-Acyl-sn-glycerol 3-phosphate + Acyl-CoA (R02241, EC 2.3.1.51). Catalysed by 1-acyl-sn-glycerol-3-phosphate acyltransferase: dqs_0858, dqs_0925.
- 1,2-Diacyl-sn-glycerol <=> Phosphatidate. ATP + 1,2-Diacyl-sn-glycerol <=> ADP + Phosphatidate (R02240, EC 2.7.1.107). Catalysed by diacylglycerol kinase (ATP): dqs_0930.
- Phosphatidylcholine <=> (9Z,12Z,15Z)-Octadecatrienoic acid. Phosphatidylcholine + H2O <=> 1-Acyl-sn-glycero-3-phosphocholine + (9Z,12Z,15Z)-Octadecatrienoic acid (R07859, EC 3.1.1.4). Catalysed by phospholipase A1/A2: dqs_3347.
- Phosphatidylcholine <=> (9Z,12Z,15Z)-Octadecatrienoic acid. Phosphatidylcholine + H2O <=> 2-Acyl-sn-glycero-3-phosphocholine + (9Z,12Z,15Z)-Octadecatrienoic acid (R07860, EC 3.1.1.32). Catalysed by phospholipase A1/A2: dqs_3347.
- ADP <=> ATP. ATP + NDP <=> ADP + Nucleoside triphosphate (R00331, EC 2.7.4.6). Catalysed by nucleoside-diphosphate kinase: dqs_0995.
- L-Ornithine <=> L-Glutamate 5-semialdehyde. L-Ornithine + 2-Oxoglutarate <=> L-Glutamate 5-semialdehyde + L-Glutamate (R00667, EC 2.6.1.13). Catalysed by ornithine--oxo-acid transaminase: dqs_0388.
- L-Glutamate 5-semialdehyde <=> L-Glutamyl 5-phosphate. L-Glutamate 5-semialdehyde + Orthophosphate + NADP+ <=> L-Glutamyl 5-phosphate + NADPH + H+ (R03313, EC 1.2.1.41). Catalysed by glutamate-5-semialdehyde dehydrogenase: dqs_3355.
- N-Acetyl-L-glutamate 5-semialdehyde <=> N-Acetyl-L-glutamate 5-phosphate. N-Acetyl-L-glutamate 5-semialdehyde + Orthophosphate + NADP+ <=> N-Acetyl-L-glutamate 5-phosphate + NADPH + H+ (R03443, EC 1.2.1.38). Catalysed by N-acetyl-gamma-glutamyl-phosphate reductase: dqs_4060.
- S-Adenosylmethioninamine + Putrescine <=> Spermidine. S-Adenosylmethioninamine + Putrescine <=> 5'-Methylthioadenosine + Spermidine (R01920, EC 2.5.1.16). Catalysed by spermidine synthase: dqs_2179, dqs_4129.
- sn-Glycerol 3-phosphate <=> Glycerone phosphate. sn-Glycerol 3-phosphate + NAD+ <=> Glycerone phosphate + NADH + H+ (R00842, EC 1.1.1.94). Catalysed by glycerol-3-phosphate dehydrogenase (NAD(P)+): dqs_2953.
- sn-Glycerol 3-phosphate <=> Glycerone phosphate. sn-Glycerol 3-phosphate + NADP+ <=> Glycerone phosphate + NADPH + H+ (R00844, EC 1.1.1.94). Catalysed by glycerol-3-phosphate dehydrogenase (NAD(P)+): dqs_2953.
- sn-Glycerol 3-phosphate <=> Glycerone phosphate. sn-Glycerol 3-phosphate + FAD <=> Glycerone phosphate + FADH2 (R00848, EC 1.1.5.3). Catalysed by glycerol-3-phosphate dehydrogenase: dqs_2885; glycerol-3-phosphate dehydrogenase subunit C: dqs_0072, dqs_0707.
- sn-Glycerol 3-phosphate <=> 1-Acyl-sn-glycerol 3-phosphate. Acyl phosphate + sn-Glycerol 3-phosphate <=> 1-Acyl-sn-glycerol 3-phosphate + Orthophosphate (R12241, EC 2.3.1.275). Catalysed by acyl phosphate:glycerol-3-phosphate acyltransferase: dqs_3360.
- D-Ribulose 5-phosphate <=> D-Xylulose 5-phosphate (R01529, EC 5.1.3.1). Catalysed by ribulose-phosphate 3-epimerase: dqs_3465.
- 2-Polyprenyl-6-methoxyphenol <=> 2-Polyprenyl-6-methoxy-1,4-benzoquinone. 2-Polyprenyl-6-methoxyphenol + Oxygen <=> 2-Polyprenyl-6-methoxy-1,4-benzoquinone + H2O (R08773, EC 1.14.13.-). Catalysed by 2-octaprenyl-6-methoxyphenol hydroxylase: dqs_3031.
- 2-Polyprenyl-6-methoxy-1,4-benzoquinone <=> 2-Polyprenyl-3-methyl-6-methoxy-1,4-benzoquinone. 2-Polyprenyl-6-methoxy-1,4-benzoquinone + S-Adenosyl-L-methionine <=> 2-Polyprenyl-3-methyl-6-methoxy-1,4-benzoquinone + S-Adenosyl-L-homocysteine (R08774). Catalysed by demethylmenaquinone methyltransferase / 2-methoxy-6-polyprenyl-1,4-benzoquinol methylase: dqs_0171, dqs_4092.
- 2-Polyprenyl-3-methyl-6-methoxy-1,4-benzoquinone <=> 2-Polyprenyl-3-methyl-5-hydroxy-6-methoxy-1,4-benzoquinone. 2-Polyprenyl-3-methyl-6-methoxy-1,4-benzoquinone + Reduced acceptor + Oxygen <=> 2-Polyprenyl-3-methyl-5-hydroxy-6-methoxy-1,4-benzoquinone + Acceptor + H2O (R08775, EC 1.14.13.-). Catalysed by 3-demethoxyubiquinol 3-hydroxylase: dqs_2897.
- D-Fructose 6-phosphate <=> D-Fructose 1,6-bisphosphate. ATP + D-Fructose 6-phosphate <=> ADP + D-Fructose 1,6-bisphosphate (R00756, EC 2.7.1.11). Catalysed by ATP-dependent phosphofructokinase / diphosphate-dependent phosphofructokinase: dqs_1597.
- D-Fructose 1,6-bisphosphate <=> Glycerone phosphate + D-Glyceraldehyde 3-phosphate (R01068, EC 4.1.2.13). Catalysed by fructose-bisphosphate aldolase, class II: dqs_2982.
- D-Glyceraldehyde 3-phosphate <=> Glycerone phosphate (R01015, EC 5.3.1.1). Catalysed by triosephosphate isomerase (TIM): dqs_1517.
- D-Glyceraldehyde 3-phosphate <=> 3-Phospho-D-glyceroyl phosphate. D-Glyceraldehyde 3-phosphate + Orthophosphate + NAD+ <=> 3-Phospho-D-glyceroyl phosphate + NADH + H+ (R01061, EC 1.2.1.12). Catalysed by glyceraldehyde 3-phosphate dehydrogenase (phosphorylating): dqs_2976.
- D-Glyceraldehyde 3-phosphate + D-Fructose 6-phosphate <=> D-Erythrose 4-phosphate + D-Xylulose 5-phosphate. D-Fructose 6-phosphate + D-Glyceraldehyde 3-phosphate <=> D-Erythrose 4-phosphate + D-Xylulose 5-phosphate (R01067, EC 2.2.1.1). Catalysed by transketolase: dqs_2975.
- D-Glyceraldehyde 3-phosphate + Sedoheptulose 7-phosphate <=> D-Xylulose 5-phosphate + D-Ribose 5-phosphate. Sedoheptulose 7-phosphate + D-Glyceraldehyde 3-phosphate <=> D-Ribose 5-phosphate + D-Xylulose 5-phosphate (R01641, EC 2.2.1.1). Catalysed by transketolase: dqs_2975.
- D-Ribose 5-phosphate <=> 5-Phospho-alpha-D-ribose 1-diphosphate. ATP + D-Ribose 5-phosphate <=> AMP + 5-Phospho-alpha-D-ribose 1-diphosphate (R01049, EC 2.7.6.1). Catalysed by ribose-phosphate pyrophosphokinase: dqs_0829.
- D-Ribose 5-phosphate <=> D-Ribulose 5-phosphate (R01056, EC 5.3.1.6). Catalysed by ribose 5-phosphate isomerase A: dqs_2965.
- D-Glyceraldehyde 3-phosphate + Sedoheptulose 7-phosphate <=> D-Erythrose 4-phosphate + D-Fructose 6-phosphate. Sedoheptulose 7-phosphate + D-Glyceraldehyde 3-phosphate <=> D-Erythrose 4-phosphate + D-Fructose 6-phosphate (R08575, EC 2.2.1.2). Catalysed by transaldolase: dqs_1587.
- D-Fructose 6-phosphate <=> D-Fructose 1,6-bisphosphate. D-Fructose 1,6-bisphosphate + H2O <=> D-Fructose 6-phosphate + Orthophosphate (R00762, EC 3.1.3.11). Catalysed by fructose-1,6-bisphosphatase I: dqs_1042.
- D-Fructose 6-phosphate <=> D-Fructose 1,6-bisphosphate. Diphosphate + D-Fructose 6-phosphate <=> Orthophosphate + D-Fructose 1,6-bisphosphate (R00764, EC 2.7.1.90). Catalysed by ATP-dependent phosphofructokinase / diphosphate-dependent phosphofructokinase: dqs_1597.
- 2-Oxoadipate <=> Glutaryl-CoA. 2-Oxoadipate + CoA + NAD+ <=> Glutaryl-CoA + CO2 + NADH + H+ (R01933, EC 1.2.1.-). Catalysed by dihydrolipoyl dehydrogenase: dqs_1493, dqs_1680; 2-oxoglutarate dehydrogenase E2 component (dihydrolipoamide succinyltransferase): dqs_1679.
- Glutaryl-CoA <=> Crotonoyl-CoA. Glutaryl-CoA + Electron-transferring flavoprotein <=> Crotonoyl-CoA + Reduced electron-transferring flavoprotein + CO2 (R02488, EC 1.3.8.6). Catalysed by glutaryl-CoA dehydrogenase: dqs_2079, dqs_2085.
- Indole <=> L-Tryptophan. L-Serine + Indole <=> L-Tryptophan + H2O (R00674, EC 4.2.1.20). Catalysed by tryptophan synthase alpha chain: dqs_1156; tryptophan synthase beta chain: dqs_1155.
- L-Arginine <=> Agmatine. L-Arginine <=> Agmatine + CO2 (R00566, EC 4.1.1.19). Catalysed by arginine decarboxylase: dqs_3336.
- Propanoyl-CoA <=> (S)-Methylmalonyl-CoA. ATP + Propanoyl-CoA + HCO3- <=> ADP + Orthophosphate + (S)-Methylmalonyl-CoA (R01859, EC 6.4.1.3). Catalysed by propionyl-CoA carboxylase alpha subunit: dqs_0758; propionyl-CoA carboxylase beta subunit: dqs_0756.
- Prephenate <=> 3-(4-Hydroxyphenyl)pyruvate. Prephenate + NAD+ <=> 3-(4-Hydroxyphenyl)pyruvate + CO2 + NADH + H+ (R01728, EC 1.3.1.12). Catalysed by prephenate dehydrogenase: dqs_1178.
- Isocitrate <=> Oxalosuccinate. Isocitrate + NADP+ <=> Oxalosuccinate + NADPH + H+ (R01899, EC 1.1.1.42). Catalysed by isocitrate dehydrogenase: dqs_1257, dqs_1258.
- Oxalosuccinate <=> 2-Oxoglutarate. Oxalosuccinate <=> 2-Oxoglutarate + CO2 (R00268, EC 1.1.1.42). Catalysed by isocitrate dehydrogenase: dqs_1257, dqs_1258.
- (S)-Malate <=> Fumarate. (S)-Malate <=> Fumarate + H2O (R01082, EC 4.2.1.2). Catalysed by fumarate hydratase, class I: dqs_2559; fumarate hydratase, class II: dqs_0767.
- D-Glucose 1-phosphate <=> alpha-D-Glucose 6-phosphate (R00959, EC 5.4.2.2). Catalysed by phosphomannomutase / phosphoglucomutase: dqs_2913.
- alpha-D-Glucose 6-phosphate <=> beta-D-Glucose 6-phosphate (R02739, EC 5.1.3.15, 5.3.1.9). Catalysed by glucose-6-phosphate 1-epimerase: dqs_1810; glucose-6-phosphate isomerase: dqs_1642.
- alpha-D-Glucose 6-phosphate <=> beta-D-Fructose 6-phosphate (R02740, EC 5.3.1.9). Catalysed by glucose-6-phosphate isomerase: dqs_1642.
- alpha-D-Glucose 6-phosphate <=> D-Fructose 6-phosphate (R13199, EC 5.3.1.9). Catalysed by glucose-6-phosphate isomerase: dqs_1642.
- D-Glucose 1-phosphate <=> D-Glucose 6-phosphate (R08639, EC 5.4.2.2). Catalysed by phosphomannomutase / phosphoglucomutase: dqs_2913.
- D-Glucose 6-phosphate <=> D-Glucose. ATP + D-Glucose <=> ADP + D-Glucose 6-phosphate (R00299, EC 2.7.1.2). Catalysed by glucokinase: dqs_1949, dqs_2443.
- D-Glucono-1,5-lactone <=> D-Gluconic acid. D-Glucono-1,5-lactone + H2O <=> D-Gluconic acid (R01519, EC 3.1.1.17). Catalysed by gluconolactonase: dqs_2471.
- D-Glucose 6-phosphate <=> D-Fructose 6-phosphate (R00771, EC 5.3.1.9). Catalysed by glucose-6-phosphate isomerase: dqs_1642.
- 1D-myo-Inositol 3-phosphate <=> myo-Inositol. 1D-myo-Inositol 3-phosphate + H2O <=> myo-Inositol + Orthophosphate (R01187, EC 3.1.3.25). Catalysed by myo-inositol-1(or 4)-monophosphatase: dqs_2176, dqs_2972.
- Starch <=> D-Glucose 1-phosphate. Starch + Orthophosphate <=> Amylose + D-Glucose 1-phosphate (R02111, EC 2.4.1.1). Catalysed by 4-alpha-glucanotransferase: dqs_1948.
- Starch <=> Maltose + Dextrin. Starch <=> Dextrin + Maltose (R02112, EC 3.2.1.1). Catalysed by maltose alpha-D-glucosyltransferase / alpha-amylase: dqs_1877.
- Maltodextrin <=> Maltose. Maltodextrin + H2O <=> Maltose (R11262, EC 3.2.1.1). Catalysed by maltose alpha-D-glucosyltransferase / alpha-amylase: dqs_1877.
- L-Homoserine <=> O-Succinyl-L-homoserine. Succinyl-CoA + L-Homoserine <=> CoA + O-Succinyl-L-homoserine (R01777, EC 2.3.1.46). Catalysed by homoserine O-acetyltransferase/O-succinyltransferase: dqs_4114.
- Succinate <=> Succinyl-CoA. ATP + Succinate + CoA <=> ADP + Orthophosphate + Succinyl-CoA (R00405, EC 6.2.1.5). Catalysed by succinyl-CoA synthetase alpha subunit: dqs_3470; succinyl-CoA synthetase beta subunit: dqs_3471.
- Succinate <=> Fumarate. Quinone + Succinate <=> Hydroquinone + Fumarate (R02164, EC 1.3.5.1). Catalysed by succinate dehydrogenase flavoprotein subunit: dqs_1674; succinate dehydrogenase iron-sulfur subunit: dqs_1675; succinate dehydrogenase cytochrome b subunit: dqs_1672; succinate dehydrogenase membrane anchor subunit: dqs_1673.
- Succinate <=> Succinyl-CoA. Succinyl-CoA + Acetate <=> Acetyl-CoA + Succinate (R10343, EC 2.8.3.18). Catalysed by succinyl-CoA:acetate CoA-transferase: dqs_3445.
- L-Threonine <=> 2-Oxobutanoate. L-Threonine <=> 2-Oxobutanoate + Ammonia (R00996, EC 4.3.1.19). Catalysed by threonine dehydratase: dqs_0510.
- Fe-coproporphyrin III <=> Coproporphyrin III. Fe-coproporphyrin III + 2 H+ <=> Coproporphyrin III + Fe2+ (R11329, EC 4.99.1.9). Catalysed by protoporphyrin/coproporphyrin ferrochelatase: dqs_2743.
- Aminofructose 6-phosphate <=> Iminoerythrose 4-phosphate. Aminofructose 6-phosphate + D-Ribose 5-phosphate <=> Iminoerythrose 4-phosphate + Sedoheptulose 7-phosphate (R06590, EC 2.2.1.1). Catalysed by transketolase: dqs_2975.
- AMP <=> ADP. ATP + AMP <=> 2 ADP (R00127, EC 2.7.4.3). Catalysed by adenylate kinase: dqs_1596.
- IMP <=> 1-(5'-Phosphoribosyl)-5-formamido-4-imidazolecarboxamide. IMP + H2O <=> 1-(5'-Phosphoribosyl)-5-formamido-4-imidazolecarboxamide (R01127, EC 3.5.4.10). Catalysed by phosphoribosylaminoimidazolecarboxamide formyltransferase / IMP cyclohydrolase: dqs_3034.
- IMP <=> Xanthosine 5'-phosphate. IMP + NAD+ + H2O <=> Xanthosine 5'-phosphate + NADH + H+ (R01130, EC 1.1.1.205). Catalysed by IMP dehydrogenase: dqs_1703.
- Xanthosine 5'-phosphate <=> Xanthine. Xanthosine 5'-phosphate + Diphosphate <=> Xanthine + 5-Phospho-alpha-D-ribose 1-diphosphate (R02142, EC 2.4.2.8). Catalysed by hypoxanthine phosphoribosyltransferase: dqs_3815.
- Xanthosine 5'-phosphate <=> Xanthosine. Xanthosine 5'-phosphate + H2O <=> Xanthosine + Orthophosphate (R02719, EC 3.1.3.5). Catalysed by 5'-nucleotidase: dqs_1606; 5'/3'-nucleotidase: dqs_1197.
- Xanthosine <=> Xanthine. Xanthosine + Orthophosphate <=> Xanthine + alpha-D-Ribose 1-phosphate (R02297, EC 2.4.2.1). Catalysed by purine/pyrimidine-nucleoside phosphorylase: dqs_2317.
- L-Asparagine <=> L-Aspartate. L-Asparagine + H2O <=> L-Aspartate + Ammonia (R00485, EC 3.5.1.1, 3.5.1.38). Catalysed by L-asparaginase: dqs_0447; glutamin-(asparagin-)ase: dqs_0449.
- Sulfate <=> Adenylyl sulfate. ATP + Sulfate <=> Diphosphate + Adenylyl sulfate (R00529, EC 2.7.7.4). Catalysed by sulfate adenylyltransferase subunit 1: dqs_0439; sulfate adenylyltransferase subunit 2: dqs_0440.
- L-Asparagine <=> L-Aspartate. ATP + L-Aspartate + L-Glutamine + H2O <=> AMP + Diphosphate + L-Asparagine + L-Glutamate (R00578, EC 6.3.5.4). Catalysed by asparagine synthase (glutamine-hydrolysing): dqs_3384, dqs_3410, dqs_3412.
- Ethanol <=> Acetaldehyde. Ethanol + NAD+ <=> Acetaldehyde + NADH + H+ (R00754, EC 1.1.1.1). Catalysed by S-(hydroxymethyl)glutathione dehydrogenase / alcohol dehydrogenase: dqs_3766; alcohol dehydrogenase, propanol-preferring: dqs_0121.
- 5-Phosphoribosylamine <=> 5-Phospho-alpha-D-ribose 1-diphosphate. 5-Phosphoribosylamine + Diphosphate + L-Glutamate <=> L-Glutamine + 5-Phospho-alpha-D-ribose 1-diphosphate + H2O (R01072, EC 2.4.2.14). Catalysed by amidophosphoribosyltransferase: dqs_1161.
- L-Leucine <=> 4-Methyl-2-oxopentanoate. L-Leucine + 2-Oxoglutarate <=> 4-Methyl-2-oxopentanoate + L-Glutamate (R01090, EC 2.6.1.42). Catalysed by branched-chain amino acid aminotransferase: dqs_0142, dqs_2910.
- Butanoyl-CoA <=> Crotonoyl-CoA. Butanoyl-CoA + FAD <=> FADH2 + Crotonoyl-CoA (R01175, EC 1.3.8.1, 1.3.8.7). Catalysed by butyryl-CoA dehydrogenase: dqs_0405; acyl-CoA dehydrogenase: dqs_2086.
- beta-D-Glucose <=> beta-D-Glucose 6-phosphate. ATP + beta-D-Glucose <=> ADP + beta-D-Glucose 6-phosphate (R01600, EC 2.7.1.2). Catalysed by glucokinase: dqs_1949, dqs_2443.
- Apo-[acyl-carrier protein] <=> Acyl-carrier protein. CoA + Apo-[acyl-carrier protein] <=> Adenosine 3',5'-bisphosphate + Acyl-carrier protein (R01625, EC 2.7.8.7). Catalysed by holo-[acyl-carrier protein] synthase: dqs_1771.
- alpha-D-Glucose <=> alpha-D-Glucose 6-phosphate. ATP + alpha-D-Glucose <=> ADP + alpha-D-Glucose 6-phosphate (R01786, EC 2.7.1.2). Catalysed by glucokinase: dqs_1949, dqs_2443.
- (S)-3-Hydroxybutanoyl-CoA <=> Acetoacetyl-CoA. (S)-3-Hydroxybutanoyl-CoA + NAD+ <=> Acetoacetyl-CoA + NADH + H+ (R01975, EC 1.1.1.35). Catalysed by 3-hydroxyacyl-CoA dehydrogenase / enoyl-CoA hydratase / 3-hydroxybutyryl-CoA epimerase: dqs_0476.
- N-Acetylornithine <=> N-Acetyl-L-glutamate 5-semialdehyde. N-Acetylornithine + 2-Oxoglutarate <=> N-Acetyl-L-glutamate 5-semialdehyde + L-Glutamate (R02283, EC 2.6.1.11). Catalysed by acetylornithine/N-succinyldiaminopimelate aminotransferase: dqs_1310, dqs_2321.
- (S)-3-Hydroxybutanoyl-CoA <=> Crotonoyl-CoA. (S)-3-Hydroxybutanoyl-CoA <=> Crotonoyl-CoA + H2O (R03026, EC 4.2.1.17). Catalysed by enoyl-CoA hydratase: dqs_0860, dqs_2082; 3-hydroxyacyl-CoA dehydrogenase / enoyl-CoA hydratase / 3-hydroxybutyryl-CoA epimerase: dqs_0476.
- (S)-2-Methylbutanoyl-CoA <=> 2-Methylbut-2-enoyl-CoA. (S)-2-Methylbutanoyl-CoA + Acceptor <=> 2-Methylbut-2-enoyl-CoA + Reduced acceptor (R03172, EC 1.3.8.1, 1.3.8.7). Catalysed by butyryl-CoA dehydrogenase: dqs_0405; acyl-CoA dehydrogenase: dqs_2086.
- 5-Phosphoribosylamine <=> 5'-Phosphoribosylglycinamide. ATP + 5-Phosphoribosylamine + Glycine <=> ADP + Orthophosphate + 5'-Phosphoribosylglycinamide (R04144, EC 6.3.4.13). Catalysed by phosphoribosylamine---glycine ligase: dqs_3035.
- 5'-Phosphoribosylglycinamide <=> 5'-Phosphoribosyl-N-formylglycinamide. 10-Formyltetrahydrofolate + 5'-Phosphoribosylglycinamide <=> Tetrahydrofolate + 5'-Phosphoribosyl-N-formylglycinamide (R04325, EC 2.1.2.2). Catalysed by phosphoribosylglycinamide formyltransferase 1: dqs_3256.
- 5'-Phosphoribosyl-N-formylglycinamide <=> 2-(Formamido)-N1-(5'-phosphoribosyl)acetamidine. ATP + 5'-Phosphoribosyl-N-formylglycinamide + L-Glutamine + H2O <=> ADP + Orthophosphate + 2-(Formamido)-N1-(5'-phosphoribosyl)acetamidine + L-Glutamate (R04463, EC 6.3.5.3). Catalysed by phosphoribosylformylglycinamidine synthase: dqs_2291.
- 2-(Formamido)-N1-(5'-phosphoribosyl)acetamidine <=> Aminoimidazole ribotide. ATP + 2-(Formamido)-N1-(5'-phosphoribosyl)acetamidine <=> ADP + Orthophosphate + Aminoimidazole ribotide (R04208, EC 6.3.3.1). Catalysed by phosphoribosylformylglycinamidine cyclo-ligase: dqs_3268.
- Aminoimidazole ribotide <=> 5-Carboxyamino-1-(5-phospho-D-ribosyl)imidazole. ATP + Aminoimidazole ribotide + HCO3- <=> ADP + Orthophosphate + 5-Carboxyamino-1-(5-phospho-D-ribosyl)imidazole (R07404, EC 6.3.4.18). Catalysed by 5-(carboxyamino)imidazole ribonucleotide synthase: dqs_1501.
- 5-Carboxyamino-1-(5-phospho-D-ribosyl)imidazole <=> 1-(5-Phospho-D-ribosyl)-5-amino-4-imidazolecarboxylate (R07405, EC 5.4.99.18). Catalysed by 5-(carboxyamino)imidazole ribonucleotide mutase: dqs_1500.
- 1-(5-Phospho-D-ribosyl)-5-amino-4-imidazolecarboxylate <=> 1-(5'-Phosphoribosyl)-5-amino-4-(N-succinocarboxamide)-imidazole. ATP + 1-(5-Phospho-D-ribosyl)-5-amino-4-imidazolecarboxylate + L-Aspartate <=> ADP + Orthophosphate + 1-(5'-Phosphoribosyl)-5-amino-4-(N-succinocarboxamide)-imidazole (R04591, EC 6.3.2.6). Catalysed by phosphoribosylaminoimidazole-succinocarboxamide synthase: dqs_3012.
- 1-(5'-Phosphoribosyl)-5-amino-4-(N-succinocarboxamide)-imidazole <=> 1-(5'-Phosphoribosyl)-5-amino-4-imidazolecarboxamide. 1-(5'-Phosphoribosyl)-5-amino-4-(N-succinocarboxamide)-imidazole <=> Fumarate + 1-(5'-Phosphoribosyl)-5-amino-4-imidazolecarboxamide (R04559, EC 4.3.2.2). Catalysed by adenylosuccinate lyase: dqs_0972.
- 1-(5'-Phosphoribosyl)-5-amino-4-imidazolecarboxamide <=> 1-(5'-Phosphoribosyl)-5-formamido-4-imidazolecarboxamide. 10-Formyltetrahydrofolate + 1-(5'-Phosphoribosyl)-5-amino-4-imidazolecarboxamide <=> Tetrahydrofolate + 1-(5'-Phosphoribosyl)-5-formamido-4-imidazolecarboxamide (R04560, EC 2.1.2.3). Catalysed by phosphoribosylaminoimidazolecarboxamide formyltransferase / IMP cyclohydrolase: dqs_3034.
- 5'-Phosphoribosylglycinamide <=> 5'-Phosphoribosyl-N-formylglycinamide. Formate + ATP + 5'-Phosphoribosylglycinamide <=> ADP + Orthophosphate + 5'-Phosphoribosyl-N-formylglycinamide (R06974, EC 6.3.1.21). Catalysed by phosphoribosylglycinamide formyltransferase 2: dqs_1384.
- (2S,3S)-3-Hydroxy-2-methylbutanoyl-CoA <=> 2-Methylacetoacetyl-CoA. (2S,3S)-3-Hydroxy-2-methylbutanoyl-CoA + NAD+ <=> 2-Methylacetoacetyl-CoA + NADH + H+ (R04203, EC 1.1.1.35). Catalysed by 3-hydroxyacyl-CoA dehydrogenase / enoyl-CoA hydratase / 3-hydroxybutyryl-CoA epimerase: dqs_0476.
- (2S,3S)-3-Hydroxy-2-methylbutanoyl-CoA <=> 2-Methylbut-2-enoyl-CoA. (2S,3S)-3-Hydroxy-2-methylbutanoyl-CoA <=> 2-Methylbut-2-enoyl-CoA + H2O (R04204, EC 4.2.1.17). Catalysed by enoyl-CoA hydratase: dqs_0860, dqs_2082; 3-hydroxyacyl-CoA dehydrogenase / enoyl-CoA hydratase / 3-hydroxybutyryl-CoA epimerase: dqs_0476.
- 2-Octaprenyl-6-methoxy-1,4-benzoquinone <=> 2-Octaprenyl-3-methyl-6-methoxy-1,4-benzoquinone. 2-Octaprenyl-6-methoxy-1,4-benzoquinone + S-Adenosyl-L-methionine <=> 2-Octaprenyl-3-methyl-6-methoxy-1,4-benzoquinone + S-Adenosyl-L-homocysteine (R04990). Catalysed by demethylmenaquinone methyltransferase / 2-methoxy-6-polyprenyl-1,4-benzoquinol methylase: dqs_0171, dqs_4092.
- Ethanol <=> Acetaldehyde. Ethanol + 2 Ferricytochrome c <=> 2 Ferrocytochrome c + Acetaldehyde + 2 H+ (R05198, EC 1.1.2.8). Catalysed by alcohol dehydrogenase (cytochrome c): dqs_3110, dqs_4009.
- 2-Octaprenyl-3-methyl-5-hydroxy-6-methoxy-1,4-benzoquinone <=> Ubiquinone-8. 2-Octaprenyl-3-methyl-5-hydroxy-6-methoxy-1,4-benzoquinone + S-Adenosyl-L-methionine <=> Ubiquinone-8 + S-Adenosyl-L-homocysteine (R05614, EC 2.1.1.64). Catalysed by 2-polyprenyl-6-hydroxyphenyl methylase / 3-demethylubiquinone-9 3-methyltransferase: dqs_2749.
- UDP-glucose <=> D-Glucose 1-phosphate. UTP + D-Glucose 1-phosphate <=> Diphosphate + UDP-glucose (R00289, EC 2.7.7.9). Catalysed by UTP--glucose-1-phosphate uridylyltransferase: dqs_2155; UTP---glucose-1-phosphate uridylyltransferase: dqs_2364.
- Sucrose <=> D-Fructose. Sucrose + H2O <=> D-Fructose + D-Glucose (R00801, EC 3.2.1.20). Catalysed by alpha-glucosidase: dqs_2440.
- Prephytoene diphosphate <=> all-trans-Phytoene + Diphosphate (R07270, EC 2.5.1.32). Catalysed by 15-cis-phytoene synthase: dqs_2039.
- Enzyme N6-(dihydrolipoyl)lysine + NAD+ <=> Enzyme N6-(lipoyl)lysine + NADH + H+ (R07618, EC 1.8.1.4). Catalysed by dihydrolipoyl dehydrogenase: dqs_1493, dqs_1680.
- Pre-alcaligin + ATP <=> Alcaligin + Diphosphate + AMP (R13592, EC 6.3.2.-). Catalysed by alcaligin synthetase: dqs_2664.

Other genes on the map
- dqs_1747: putative glycerol-3-phosphate acyltransferase PlsX [K03621; EC 2.3.1.274]
- dqs_0384: hypothetical protein [K24843]

Modules complete in this genome
- Valine/isoleucine biosynthesis, pyruvate => valine / 2-oxobutanoate => isoleucine (M00019)
- Cysteine biosynthesis, serine => cysteine (M00021)
- Shikimate pathway, phosphoenolpyruvate + erythrose-4P => chorismate (M00022)
- Tryptophan biosynthesis, chorismate => tryptophan (M00023)
- Phenylalanine biosynthesis, chorismate => phenylpyruvate => phenylalanine (M00024)
- Histidine biosynthesis, PRPP => histidine (M00026)
- Glyoxylate cycle (M00012)
- Ubiquinone biosynthesis, prokaryotes, chorismate (+ polyprenyl-PP) => ubiquinol (M00117)
- Threonine biosynthesis, aspartate => homoserine => threonine (M00018)
- Heme biosynthesis, plants and bacteria, glutamate => heme (M00121)
- Trehalose biosynthesis, D-glucose-1P => trehalose (M00565)
- Leucine biosynthesis, 2-oxoisovalerate => 2-oxoisocaproate (M00432)
- dTDP-L-Rha biosynthesis, Glc-1P => dTDP-L-Rha (M00793)
- Ubiquinone biosynthesis, O2-independent, prokaryotes, chorismate (+ polyprenyl-PP) => ubiquinol (M00989)
